molybdenum cofactor biosynthesis in an organism or community that the file does not name
Subsystem of bin_101 (hariszaf/microbetag), a genome-scale metabolic model of an organism or community that the file does not name. It holds 4 reactions and 5 genes.
The model file names no subsystems; reactions are grouped by the subsystem or pathway that their identifiers have in BiGG, VMH, KEGG or MetaCyc, so a group may be only a fragment of its pathway.

1. adenylyltransferase and sulfurtransferase MOCS3 (rxn21729_c0), EC 2.7.7.80
   Carboxyadenylated-MPT-synthases + PPi → MPT-Synthases + ATP  (cytosol)
   Genes: bin_101.peg.368

2. rxn45425_c0, EC 4.1.99.22
   A(H2) + S-Adenosyl-L-methionine + GTP ⇌ 5'-Deoxyadenosine + an oxidized electron carrier + (8S)-3',8-cyclo-7,8-dihydroguanosine 5'-triphosphate + L-Methionine + H+  (cytosol)
   Genes: bin_101.peg.1764

3. rxn45996_c0, EC 4.6.1.17
   H2O + (8S)-3',8-cyclo-7,8-dihydroguanosine 5'-triphosphate ⇌ 8-amino-2,12,12-trihydroxy-4,4a,5a,6,9,10,11,11a,12,12a-decahydro-[1,3,2]dioxaphosphinino[4',5':5,6]pyrano[3,2-g]pteridine 2-oxide + PPi  (cytosol)
   Genes: bin_101.peg.1761

4. adenylyl-molybdopterin:molybdate molybdate transferase (AMP-forming) (rxn16583_c0), EC 2.10.1.1
   Molybdate + 5'-O-{[({[(5aR,8R,9aR)-2-amino-4-oxo-6-sulfanyl-7-sulfido-3,5,5a,8,9a,10-hexahydro-4H-pyrano[3,2-g]pteridin-8-yl]methoxy}phosphinato)oxy]phosphinato}adenosine + H+ → Mo-molybdopterin + H2O + AMP  (cytosol)
   Genes: bin_101.peg.1765 or bin_101.peg.1766